reduced_model_S35 (LewisLabUCSD/iCHO3K): TRANSPORT, LYSOSOMAL
Organism: an organism or community that the file does not name
69 reactions and 36 genes.

1. 7-glutamyl-10FTHF transport, lysosomal
   10-formyltetrahydrofolate-[glu](7) [cytosol] => 10-formyltetrahydrofolate-[glu](7) [lysosome]

2. 10-Formyltetrahydrofolate lysosomal transport via diffusion
   10-formyltetrahydrofolate [cytosol] <=> 10-formyltetrahydrofolate [lysosome]

3. 7-glutamyl-DHF transport, lysosomal
   heptaglutamyl folate (dhf) [cytosol] => heptaglutamyl folate (dhf) [lysosome]

4. 7-glutamyl-THF transport, lysosomal
   heptaglutamyl folate (thf) [cytosol] => heptaglutamyl folate (thf) [lysosome]

5. acgagbside hs intracellular transport
   alpha galnac globoside [cytosol] <=> alpha galnac globoside [lysosome]

6. N-acetyl-galactosamine lysosomal efflux
   n-acetyl-d-galactosamine [lysosome] => n-acetyl-d-galactosamine [cytosol]

7. N-acetyl-glucosamine lysosomal efflux
   n-acetyl-d-glucosamine [lysosome] <=> n-acetyl-d-glucosamine [cytosol]

8. N-acetylneuraminate transport into lysososme
   proton [cytosol] + n-acetylneuraminate [cytosol] <=> proton [lysosome] + n-acetylneuraminate [lysosome]
   Genes: Slc17a5

9. adenosine facilated transport from lysosome
   adenosine [lysosome] <=> adenosine [cytosol]
   Genes: Slc29a3

10. V-type ATPase, H+ transporting, lysosomal, EC 3.6.3.14
   atp c10h12n5o13p3 [cytosol] + 3 proton [cytosol] + h2o [cytosol] => phosphate [cytosol] + adp c10h12n5o10p2 [cytosol] + 4 proton [lysosome]
   Genes: ((Atp6v0a4 and Atp6v0b and Atp6v0c and Atp6v0e1 and Atp6v0d2) or (Atp6v0a4 and Atp6v0b and Atp6v0c and Atp6v0e1 and Atp6v0d1) or (Atp6v0b and Atp6v0c and Atp6v0e1 and Atp6v0a1 and Atp6v0d2) or (Atp6v0b and Atp6v0c and Atp6v0e1 and Atp6v0a1 and Atp6v0d1) or (Atp6v0b and Atp6v0c and Atp6v0e1 and Atp6v0a4 and Atp6v0d2) or (Atp6v0b and Atp6v0c and Atp6v0e1 and Tcirg1 and Atp6v0d1) or (Atp6v0b and Atp6v0c and Atp6v0e1 and Atp6v0d2 and Atp6v0a4) or (Atp6v0b and Atp6v0c and Atp6v0e1 and Atp6v0d1 and Atp6v0a2) or (Atp6v0b and Atp6v0c and Atp6v0e1 and Tcirg1 and Atp6v0d2) or (Atp6v0b and Atp6v0c and Atp6v0e1 and Atp6v0a4 and Atp6v0d1) or (Atp6v0b and Atp6v0c and Atp6v0e1 and Atp6v0d2 and Atp6v0a2) or (Atp6v0b and Atp6v0c and Atp6v0e1 and Atp6v0d1 and Atp6v0a4) or (Atp6v0b and Atp6v0c and Atp6v0e1 and Tcirg1 and Atp6v0d2) or (Atp6v0b and Atp6v0c and Atp6v0e1 and Tcirg1 and Atp6v0d1)) and ((Atp6v1d and Atp6v1f and Atp6v1e1 and Atp6v1c2 and Atp6v1a and Atp6v1h and Atp6v1g1 and Atp6v1b2) or (Atp6v1d and Atp6v1f and Atp6v1g3 and Atp6v1c2 and Atp6v1b1 and Atp6v1e2 and Atp6v1h and Atp6v1a) or (Atp6v1d and Atp6v1h and Atp6v1f and Atp6v1g2 and Atp6v1e2 and Atp6v1a and Atp6v1b2 and Atp6v1c1) or (Atp6v1d and Atp6v1f and Atp6v1c2 and Atp6v1g2 and Atp6v1a and Atp6v1e2 and Atp6v1h and Atp6v1b2) or (Atp6v1d and Atp6v1f and Atp6v1g2 and Atp6v1h and Atp6v1e1 and Atp6v1c1 and Atp6v1a and Atp6v1b2) or (Atp6v1d and Atp6v1h and Atp6v1f and Atp6v1g2 and Atp6v1e1 and Atp6v1a and Atp6v1c1 and Atp6v1b2) or (Atp6v1d and Atp6v1h and Atp6v1f and Atp6v1g3 and Atp6v1e1 and Atp6v1b1 and Atp6v1a and Atp6v1c1) or (Atp6v1d and Atp6v1f and Atp6v1c2 and Atp6v1e2 and Atp6v1g3 and Atp6v1h and Atp6v1a and Atp6v1b2) or (Atp6v1d and Atp6v1f and Atp6v1g3 and Atp6v1e1 and Atp6v1b1 and Atp6v1a and Atp6v1h and Atp6v1c1) or (Atp6v1d and Atp6v1f and Atp6v1h and Atp6v1e1 and Atp6v1c2 and Atp6v1g2 and Atp6v1b1 and Atp6v1a) or (Atp6v1d and Atp6v1f and Atp6v1g2 and Atp6v1c1 and Atp6v1a and Atp6v1e2 and Atp6v1h and Atp6v1b2) or (Atp6v1d and Atp6v1h and Atp6v1f and Atp6v1a and Atp6v1e2 and Atp6v1g1 and Atp6v1c1 and Atp6v1b2) or (Atp6v1d and Atp6v1h and Atp6v1f and Atp6v1g2 and Atp6v1c2 and Atp6v1b1 and Atp6v1e2 and Atp6v1a) or (Atp6v1d and Atp6v1f and Atp6v1g2 and Atp6v1b1 and Atp6v1e1 and Atp6v1c1 and Atp6v1a and Atp6v1h) or (Atp6v1d and Atp6v1f and Atp6v1e2 and Atp6v1g3 and Atp6v1h and Atp6v1a and Atp6v1b2 and Atp6v1c1) or (Atp6v1d and Atp6v1h and Atp6v1f and Atp6v1g2 and Atp6v1e2 and Atp6v1c1 and Atp6v1a and Atp6v1b2) or (Atp6v1d and Atp6v1f and Atp6v1h and Atp6v1e1 and Atp6v1b1 and Atp6v1a and Atp6v1g3 and Atp6v1c1) or (Atp6v1d and Atp6v1h and Atp6v1f and Atp6v1g2 and Atp6v1e1 and Atp6v1c1 and Atp6v1b1 and Atp6v1a) or (Atp6v1d and Atp6v1f and Atp6v1e1 and Atp6v1a and Atp6v1h and Atp6v1g3 and Atp6v1c1 and Atp6v1b2) or (Atp6v1d and Atp6v1h and Atp6v1f and Atp6v1g2 and Atp6v1b1 and Atp6v1e2 and Atp6v1c1 and Atp6v1a) or (Atp6v1d and Atp6v1f and Atp6v1g2 and Atp6v1e2 and Atp6v1h and Atp6v1a and Atp6v1b2 and Atp6v1c1) or (Atp6v1d and Atp6v1h and Atp6v1f and Atp6v1b1 and Atp6v1a and Atp6v1e2 and Atp6v1g1 and Atp6v1c1) or (Atp6v1d and Atp6v1h and Atp6v1f and Atp6v1g2 and Atp6v1b1 and Atp6v1e2 and Atp6v1c1 and Atp6v1a) or (Atp6v1d and Atp6v1f and Atp6v1g3 and Atp6v1c2 and Atp6v1b1 and Atp6v1a and Atp6v1e2 and Atp6v1h) or (Atp6v1d and Atp6v1f and Atp6v1c2 and Atp6v1b1 and Atp6v1e2 and Atp6v1g3 and Atp6v1h and Atp6v1a) or (Atp6v1d and Atp6v1f and Atp6v1g2 and Atp6v1b1 and Atp6v1h and Atp6v1e1 and Atp6v1a and Atp6v1c1) or (Atp6v1d and Atp6v1h and Atp6v1f and Atp6v1g3 and Atp6v1e1 and Atp6v1c1 and Atp6v1a and Atp6v1b2) or (Atp6v1d and Atp6v1h and Atp6v1f and Atp6v1g3 and Atp6v1e2 and Atp6v1a and Atp6v1b2 and Atp6v1c1) or (Atp6v1d and Atp6v1f and Atp6v1g3 and Atp6v1e1 and Atp6v1a and Atp6v1h and Atp6v1c1 and Atp6v1b2) or (Atp6v1d and Atp6v1h and Atp6v1f and Atp6v1b1 and Atp6v1e2 and Atp6v1g3 and Atp6v1c1 and Atp6v1a) or (Atp6v1d and Atp6v1f and Atp6v1e2 and Atp6v1g3 and Atp6v1h and Atp6v1c1 and Atp6v1a and Atp6v1b2) or (Atp6v1d and Atp6v1f and Atp6v1c2 and Atp6v1g2 and Atp6v1b1 and Atp6v1e2 and Atp6v1h and Atp6v1a) or (Atp6v1d and Atp6v1h and Atp6v1f and Atp6v1g3 and Atp6v1e1 and Atp6v1c2 and Atp6v1a and Atp6v1b2) or (Atp6v1d and Atp6v1h and Atp6v1f and Atp6v1c2 and Atp6v1a and Atp6v1e2 and Atp6v1g1 and Atp6v1b2) or (Atp6v1d and Atp6v1f and Atp6v1c1 and Atp6v1g2 and Atp6v1a and Atp6v1e2 and Atp6v1h and Atp6v1b2) or (Atp6v1d and Atp6v1f and Atp6v1g3 and Atp6v1b1 and Atp6v1e2 and Atp6v1h and Atp6v1c1 and Atp6v1a) or (Atp6v1d and Atp6v1h and Atp6v1f and Atp6v1e1 and Atp6v1g2 and Atp6v1b1 and Atp6v1a and Atp6v1c1) or (Atp6v1d and Atp6v1f and Atp6v1h and Atp6v1g3 and Atp6v1e1 and Atp6v1c2 and Atp6v1a and Atp6v1b2) or (Atp6v1d and Atp6v1h and Atp6v1f and Atp6v1e1 and Atp6v1c1 and Atp6v1a and Atp6v1g3 and Atp6v1b2) or (Atp6v1d and Atp6v1h and Atp6v1f and Atp6v1g2 and Atp6v1e2 and Atp6v1c1 and Atp6v1a and Atp6v1b2) or (Atp6v1d and Atp6v1f and Atp6v1g2 and Atp6v1h and Atp6v1e1 and Atp6v1a and Atp6v1b2 and Atp6v1c1) or (Atp6v1d and Atp6v1f and Atp6v1g2 and Atp6v1e1 and Atp6v1c1 and Atp6v1a and Atp6v1h and Atp6v1b2) or (Atp6v1d and Atp6v1f and Atp6v1g2 and Atp6v1e2 and Atp6v1h and Atp6v1a and Atp6v1b2 and Atp6v1c1) or (Atp6v1d and Atp6v1f and Atp6v1g3 and Atp6v1e1 and Atp6v1c1 and Atp6v1a and Atp6v1h and Atp6v1b2) or (Atp6v1d and Atp6v1f and Atp6v1g3 and Atp6v1e2 and Atp6v1h and Atp6v1c1 and Atp6v1a and Atp6v1b2) or (Atp6v1d and Atp6v1f and Atp6v1e1 and Atp6v1c1 and Atp6v1a and Atp6v1h and Atp6v1g1 and Atp6v1b2) or (Atp6v1d and Atp6v1f and Atp6v1g2 and Atp6v1b1 and Atp6v1h and Atp6v1e1 and Atp6v1c1 and Atp6v1a) or (Atp6v1d and Atp6v1f and Atp6v1e1 and Atp6v1c2 and Atp6v1a and Atp6v1h and Atp6v1g3 and Atp6v1b2) or (Atp6v1d and Atp6v1h and Atp6v1f and Atp6v1e1 and Atp6v1c2 and Atp6v1a and Atp6v1g1 and Atp6v1b2) or (Atp6v1d and Atp6v1f and Atp6v1g3 and Atp6v1b1 and Atp6v1e2 and Atp6v1h and Atp6v1a and Atp6v1c1) or (Atp6v1d and Atp6v1f and Atp6v1h and Atp6v1g3 and Atp6v1e1 and Atp6v1b1 and Atp6v1a and Atp6v1c1) or (Atp6v1d and Atp6v1f and Atp6v1h and Atp6v1e1 and Atp6v1a and Atp6v1g3 and Atp6v1c1 and Atp6v1b2) or (Atp6v1d and Atp6v1f and Atp6v1a and Atp6v1e2 and Atp6v1h and Atp6v1g1 and Atp6v1c1 and Atp6v1b2) or (Atp6v1d and Atp6v1f and Atp6v1g2 and Atp6v1b1 and Atp6v1e2 and Atp6v1h and Atp6v1c1 and Atp6v1a) or (Atp6v1d and Atp6v1f and Atp6v1h and Atp6v1g3 and Atp6v1e1 and Atp6v1c1 and Atp6v1b1 and Atp6v1a) or (Atp6v1d and Atp6v1h and Atp6v1f and Atp6v1e1 and Atp6v1c2 and Atp6v1g2 and Atp6v1a and Atp6v1b2) or (Atp6v1d and Atp6v1f and Atp6v1g2 and Atp6v1b1 and Atp6v1h and Atp6v1e1 and Atp6v1a and Atp6v1c1) or (Atp6v1d and Atp6v1f and Atp6v1c2 and Atp6v1a and Atp6v1e2 and Atp6v1h and Atp6v1g1 and Atp6v1b2) or (Atp6v1d and Atp6v1h and Atp6v1f and Atp6v1e1 and Atp6v1c1 and Atp6v1a and Atp6v1g1 and Atp6v1b2) or (Atp6v1d and Atp6v1h and Atp6v1f and Atp6v1b1 and Atp6v1g3 and Atp6v1e1 and Atp6v1c1 and Atp6v1a) or (Atp6v1d and Atp6v1h and Atp6v1f and Atp6v1c1 and Atp6v1b1 and Atp6v1a and Atp6v1e2 and Atp6v1g1) or (Atp6v1d and Atp6v1f and Atp6v1e1 and Atp6v1c2 and Atp6v1b1 and Atp6v1a and Atp6v1h and Atp6v1g3) or (Atp6v1d and Atp6v1h and Atp6v1f and Atp6v1g2 and Atp6v1b1 and Atp6v1e2 and Atp6v1a and Atp6v1c1) or (Atp6v1d and Atp6v1h and Atp6v1f and Atp6v1c2 and Atp6v1b1 and Atp6v1a and Atp6v1e2 and Atp6v1g1) or (Atp6v1d and Atp6v1f and Atp6v1h and Atp6v1e1 and Atp6v1c2 and Atp6v1a and Atp6v1g3 and Atp6v1b2) or (Atp6v1d and Atp6v1f and Atp6v1c2 and Atp6v1a and Atp6v1e2 and Atp6v1h and Atp6v1g3 and Atp6v1b2) or (Atp6v1d and Atp6v1f and Atp6v1g2 and Atp6v1h and Atp6v1e1 and Atp6v1a and Atp6v1b2 and Atp6v1c1) or (Atp6v1d and Atp6v1f and Atp6v1g2 and Atp6v1h and Atp6v1e1 and Atp6v1c2 and Atp6v1a and Atp6v1b2) or (Atp6v1d and Atp6v1f and Atp6v1g3 and Atp6v1c2 and Atp6v1a and Atp6v1e2 and Atp6v1h and Atp6v1b2) or (Atp6v1d and Atp6v1f and Atp6v1e1 and Atp6v1c1 and Atp6v1a and Atp6v1h and Atp6v1g3 and Atp6v1b2) or (Atp6v1d and Atp6v1h and Atp6v1f and Atp6v1g3 and Atp6v1b1 and Atp6v1e2 and Atp6v1c1 and Atp6v1a) or (Atp6v1d and Atp6v1f and Atp6v1h and Atp6v1c2 and Atp6v1b1 and Atp6v1a and Atp6v1e2 and Atp6v1g1) or (Atp6v1d and Atp6v1h and Atp6v1f and Atp6v1e2 and Atp6v1g3 and Atp6v1a and Atp6v1b2 and Atp6v1c1) or (Atp6v1d and Atp6v1h and Atp6v1f and Atp6v1c2 and Atp6v1e2 and Atp6v1g3 and Atp6v1a and Atp6v1b2) or (Atp6v1d and Atp6v1f and Atp6v1b1 and Atp6v1g1 and Atp6v1h and Atp6v1e1 and Atp6v1c1 and Atp6v1a) or (Atp6v1d and Atp6v1h and Atp6v1f and Atp6v1e1 and Atp6v1c1 and Atp6v1b1 and Atp6v1a and Atp6v1g1) or (Atp6v1d and Atp6v1f and Atp6v1g2 and Atp6v1b1 and Atp6v1a and Atp6v1e2 and Atp6v1h and Atp6v1c1) or (Atp6v1d and Atp6v1f and Atp6v1h and Atp6v1g3 and Atp6v1e1 and Atp6v1c2 and Atp6v1b1 and Atp6v1a) or (Atp6v1d and Atp6v1f and Atp6v1b1 and Atp6v1g1 and Atp6v1h and Atp6v1e1 and Atp6v1a and Atp6v1c1) or (Atp6v1d and Atp6v1f and Atp6v1g1 and Atp6v1h and Atp6v1e1 and Atp6v1a and Atp6v1b2 and Atp6v1c1) or (Atp6v1d and Atp6v1f and Atp6v1e1 and Atp6v1c2 and Atp6v1b1 and Atp6v1a and Atp6v1h and Atp6v1g1) or (Atp6v1d and Atp6v1h and Atp6v1f and Atp6v1g2 and Atp6v1c2 and Atp6v1e2 and Atp6v1a and Atp6v1b2) or (Atp6v1d and Atp6v1f and Atp6v1e1 and Atp6v1c2 and Atp6v1g2 and Atp6v1b1 and Atp6v1a and Atp6v1h) or (Atp6v1d and Atp6v1f and Atp6v1b1 and Atp6v1e2 and Atp6v1g3 and Atp6v1h and Atp6v1a and Atp6v1c1) or (Atp6v1d and Atp6v1f and Atp6v1b1 and Atp6v1g3 and Atp6v1e1 and Atp6v1c1 and Atp6v1a and Atp6v1h) or (Atp6v1d and Atp6v1h and Atp6v1f and Atp6v1g3 and Atp6v1c2 and Atp6v1b1 and Atp6v1e2 and Atp6v1a) or (Atp6v1d and Atp6v1h and Atp6v1f and Atp6v1e1 and Atp6v1b1 and Atp6v1a and Atp6v1g3 and Atp6v1c1) or (Atp6v1d and Atp6v1h and Atp6v1f and Atp6v1g3 and Atp6v1e2 and Atp6v1c1 and Atp6v1a and Atp6v1b2) or (Atp6v1d and Atp6v1f and Atp6v1e1 and Atp6v1b1 and Atp6v1a and Atp6v1h and Atp6v1g1 and Atp6v1c1) or (Atp6v1d and Atp6v1f and Atp6v1g2 and Atp6v1c2 and Atp6v1b1 and Atp6v1e2 and Atp6v1h and Atp6v1a) or (Atp6v1d and Atp6v1f and Atp6v1h and Atp6v1e1 and Atp6v1c1 and Atp6v1a and Atp6v1g3 and Atp6v1b2) or (Atp6v1d and Atp6v1f and Atp6v1c2 and Atp6v1g2 and Atp6v1e2 and Atp6v1h and Atp6v1a and Atp6v1b2) or (Atp6v1d and Atp6v1f and Atp6v1g2 and Atp6v1b1 and Atp6v1e2 and Atp6v1h and Atp6v1a and Atp6v1c1) or (Atp6v1d and Atp6v1h and Atp6v1f and Atp6v1e1 and Atp6v1a and Atp6v1g1 and Atp6v1c1 and Atp6v1b2) or (Atp6v1d and Atp6v1f and Atp6v1g2 and Atp6v1b1 and Atp6v1a and Atp6v1e2 and Atp6v1h and Atp6v1c1) or (Atp6v1d and Atp6v1f and Atp6v1g2 and Atp6v1b1 and Atp6v1h and Atp6v1e1 and Atp6v1c1 and Atp6v1a) or (Atp6v1d and Atp6v1h and Atp6v1f and Atp6v1g2 and Atp6v1e1 and Atp6v1c1 and Atp6v1a and Atp6v1b2) or (Atp6v1d and Atp6v1f and Atp6v1g2 and Atp6v1h and Atp6v1e1 and Atp6v1c1 and Atp6v1a and Atp6v1b2) or (Atp6v1d and Atp6v1f and Atp6v1g3 and Atp6v1c1 and Atp6v1a and Atp6v1e2 and Atp6v1h and Atp6v1b2) or (Atp6v1d and Atp6v1h and Atp6v1f and Atp6v1g3 and Atp6v1e1 and Atp6v1a and Atp6v1c1 and Atp6v1b2) or (Atp6v1d and Atp6v1f and Atp6v1g2 and Atp6v1c2 and Atp6v1a and Atp6v1e2 and Atp6v1h and Atp6v1b2) or (Atp6v1d and Atp6v1f and Atp6v1g3 and Atp6v1e2 and Atp6v1h and Atp6v1a and Atp6v1b2 and Atp6v1c1) or (Atp6v1d and Atp6v1f and Atp6v1g2 and Atp6v1e1 and Atp6v1a and Atp6v1h and Atp6v1b2 and Atp6v1c1) or (Atp6v1d and Atp6v1f and Atp6v1g2 and Atp6v1b1 and Atp6v1e1 and Atp6v1a and Atp6v1h and Atp6v1c1) or (Atp6v1d and Atp6v1f and Atp6v1h and Atp6v1c2 and Atp6v1a and Atp6v1e2 and Atp6v1g1 and Atp6v1b2) or (Atp6v1d and Atp6v1f and Atp6v1g3 and Atp6v1c1 and Atp6v1b1 and Atp6v1a and Atp6v1e2 and Atp6v1h) or (Atp6v1d and Atp6v1h and Atp6v1f and Atp6v1g2 and Atp6v1b1 and Atp6v1e2 and Atp6v1a and Atp6v1c1) or (Atp6v1d and Atp6v1f and Atp6v1g3 and Atp6v1a and Atp6v1e2 and Atp6v1h and Atp6v1c1 and Atp6v1b2) or (Atp6v1d and Atp6v1f and Atp6v1g3 and Atp6v1e1 and Atp6v1c1 and Atp6v1b1 and Atp6v1a and Atp6v1h) or (Atp6v1d and Atp6v1h and Atp6v1f and Atp6v1g3 and Atp6v1e1 and Atp6v1c2 and Atp6v1b1 and Atp6v1a) or (Atp6v1d and Atp6v1f and Atp6v1h and Atp6v1g3 and Atp6v1e1 and Atp6v1a and Atp6v1c1 and Atp6v1b2) or (Atp6v1d and Atp6v1h and Atp6v1f and Atp6v1g2 and Atp6v1e2 and Atp6v1a and Atp6v1b2 and Atp6v1c1) or (Atp6v1d and Atp6v1f and Atp6v1h and Atp6v1b1 and Atp6v1a and Atp6v1e2 and Atp6v1g1 and Atp6v1c1) or (Atp6v1d and Atp6v1f and Atp6v1h and Atp6v1g3 and Atp6v1e1 and Atp6v1c1 and Atp6v1a and Atp6v1b2) or (Atp6v1d and Atp6v1f and Atp6v1e1 and Atp6v1c2 and Atp6v1g2 and Atp6v1a and Atp6v1h and Atp6v1b2) or (Atp6v1d and Atp6v1f and Atp6v1c1 and Atp6v1g2 and Atp6v1b1 and Atp6v1a and Atp6v1e2 and Atp6v1h) or (Atp6v1d and Atp6v1h and Atp6v1f and Atp6v1g3 and Atp6v1c2 and Atp6v1e2 and Atp6v1a and Atp6v1b2) or (Atp6v1d and Atp6v1f and Atp6v1h and Atp6v1e1 and Atp6v1c2 and Atp6v1b1 and Atp6v1a and Atp6v1g3) or (Atp6v1d and Atp6v1h and Atp6v1f and Atp6v1e1 and Atp6v1c2 and Atp6v1b1 and Atp6v1a and Atp6v1g1) or (Atp6v1d and Atp6v1f and Atp6v1c1 and Atp6v1a and Atp6v1e2 and Atp6v1h and Atp6v1g3 and Atp6v1b2) or (Atp6v1d and Atp6v1f and Atp6v1e1 and Atp6v1a and Atp6v1h and Atp6v1g1 and Atp6v1c1 and Atp6v1b2) or (Atp6v1d and Atp6v1h and Atp6v1f and Atp6v1g2 and Atp6v1e1 and Atp6v1b1 and Atp6v1a and Atp6v1c1) or (Atp6v1d and Atp6v1f and Atp6v1g2 and Atp6v1h and Atp6v1e1 and Atp6v1c2 and Atp6v1b1 and Atp6v1a) or (Atp6v1d and Atp6v1f and Atp6v1c1 and Atp6v1a and Atp6v1e2 and Atp6v1h and Atp6v1g1 and Atp6v1b2) or (Atp6v1d and Atp6v1f and Atp6v1b1 and Atp6v1a and Atp6v1e2 and Atp6v1h and Atp6v1g1 and Atp6v1c1) or (Atp6v1d and Atp6v1f and Atp6v1g2 and Atp6v1e2 and Atp6v1h and Atp6v1c1 and Atp6v1a and Atp6v1b2) or (Atp6v1d and Atp6v1h and Atp6v1f and Atp6v1e1 and Atp6v1c2 and Atp6v1g2 and Atp6v1b1 and Atp6v1a) or (Atp6v1d and Atp6v1h and Atp6v1f and Atp6v1e2 and Atp6v1g3 and Atp6v1c1 and Atp6v1a and Atp6v1b2) or (Atp6v1d and Atp6v1f and Atp6v1e1 and Atp6v1b1 and Atp6v1a and Atp6v1h and Atp6v1g3 and Atp6v1c1) or (Atp6v1d and Atp6v1h and Atp6v1f and Atp6v1c1 and Atp6v1a and Atp6v1e2 and Atp6v1g1 and Atp6v1b2) or (Atp6v1d and Atp6v1f and Atp6v1g2 and Atp6v1e1 and Atp6v1c1 and Atp6v1a and Atp6v1h and Atp6v1b2) or (Atp6v1d and Atp6v1f and Atp6v1g1 and Atp6v1h and Atp6v1e1 and Atp6v1c1 and Atp6v1a and Atp6v1b2) or (Atp6v1d and Atp6v1h and Atp6v1f and Atp6v1e1 and Atp6v1c1 and Atp6v1g2 and Atp6v1b1 and Atp6v1a) or (Atp6v1d and Atp6v1f and Atp6v1g3 and Atp6v1b1 and Atp6v1a and Atp6v1e2 and Atp6v1h and Atp6v1c1) or (Atp6v1d and Atp6v1f and Atp6v1g3 and Atp6v1e1 and Atp6v1c2 and Atp6v1a and Atp6v1h and Atp6v1b2) or (Atp6v1d and Atp6v1f and Atp6v1g2 and Atp6v1a and Atp6v1e2 and Atp6v1h and Atp6v1c1 and Atp6v1b2) or (Atp6v1d and Atp6v1f and Atp6v1g2 and Atp6v1c2 and Atp6v1e2 and Atp6v1h and Atp6v1a and Atp6v1b2) or (Atp6v1d and Atp6v1f and Atp6v1h and Atp6v1c1 and Atp6v1b1 and Atp6v1a and Atp6v1e2 and Atp6v1g1) or (Atp6v1d and Atp6v1h and Atp6v1f and Atp6v1e1 and Atp6v1c2 and Atp6v1a and Atp6v1g3 and Atp6v1b2) or (Atp6v1d and Atp6v1h and Atp6v1f and Atp6v1c2 and Atp6v1g2 and Atp6v1b1 and Atp6v1e2 and Atp6v1a) or (Atp6v1d and Atp6v1f and Atp6v1g2 and Atp6v1e1 and Atp6v1a and Atp6v1h and Atp6v1b2 and Atp6v1c1) or (Atp6v1d and Atp6v1f and Atp6v1g2 and Atp6v1c2 and Atp6v1b1 and Atp6v1a and Atp6v1e2 and Atp6v1h) or (Atp6v1d and Atp6v1f and Atp6v1h and Atp6v1e1 and Atp6v1c2 and Atp6v1a and Atp6v1g1 and Atp6v1b2) or (Atp6v1d and Atp6v1f and Atp6v1c2 and Atp6v1g2 and Atp6v1b1 and Atp6v1a and Atp6v1e2 and Atp6v1h) or (Atp6v1d and Atp6v1h and Atp6v1f and Atp6v1c2 and Atp6v1g2 and Atp6v1e2 and Atp6v1a and Atp6v1b2) or (Atp6v1d and Atp6v1f and Atp6v1b1 and Atp6v1e2 and Atp6v1g3 and Atp6v1h and Atp6v1c1 and Atp6v1a) or (Atp6v1d and Atp6v1f and Atp6v1h and Atp6v1e1 and Atp6v1c2 and Atp6v1g2 and Atp6v1a and Atp6v1b2) or (Atp6v1d and Atp6v1f and Atp6v1g2 and Atp6v1e1 and Atp6v1c2 and Atp6v1b1 and Atp6v1a and Atp6v1h) or (Atp6v1d and Atp6v1h and Atp6v1f and Atp6v1e1 and Atp6v1c1 and Atp6v1g2 and Atp6v1a and Atp6v1b2) or (Atp6v1d and Atp6v1f and Atp6v1h and Atp6v1a and Atp6v1e2 and Atp6v1g1 and Atp6v1c1 and Atp6v1b2) or (Atp6v1d and Atp6v1f and Atp6v1g2 and Atp6v1e2 and Atp6v1h and Atp6v1c1 and Atp6v1a and Atp6v1b2) or (Atp6v1d and Atp6v1f and Atp6v1g2 and Atp6v1b1 and Atp6v1e2 and Atp6v1h and Atp6v1a and Atp6v1c1) or (Atp6v1d and Atp6v1f and Atp6v1g2 and Atp6v1b1 and Atp6v1e2 and Atp6v1h and Atp6v1c1 and Atp6v1a) or (Atp6v1d and Atp6v1f and Atp6v1c1 and Atp6v1b1 and Atp6v1a and Atp6v1e2 and Atp6v1h and Atp6v1g3) or (Atp6v1d and Atp6v1f and Atp6v1g2 and Atp6v1e1 and Atp6v1c2 and Atp6v1a and Atp6v1h and Atp6v1b2) or (Atp6v1d and Atp6v1f and Atp6v1h and Atp6v1c1 and Atp6v1a and Atp6v1e2 and Atp6v1g1 and Atp6v1b2) or (Atp6v1d and Atp6v1f and Atp6v1g3 and Atp6v1c2 and Atp6v1e2 and Atp6v1h and Atp6v1a and Atp6v1b2) or (Atp6v1d and Atp6v1f and Atp6v1c1 and Atp6v1b1 and Atp6v1a and Atp6v1e2 and Atp6v1h and Atp6v1g1) or (Atp6v1d and Atp6v1f and Atp6v1e1 and Atp6v1c1 and Atp6v1b1 and Atp6v1a and Atp6v1h and Atp6v1g1) or (Atp6v1d and Atp6v1h and Atp6v1f and Atp6v1g2 and Atp6v1e1 and Atp6v1c2 and Atp6v1b1 and Atp6v1a) or (Atp6v1d and Atp6v1f and Atp6v1c2 and Atp6v1b1 and Atp6v1a and Atp6v1e2 and Atp6v1h and Atp6v1g1) or (Atp6v1d and Atp6v1f and Atp6v1g3 and Atp6v1e1 and Atp6v1c2 and Atp6v1b1 and Atp6v1a and Atp6v1h) or (Atp6v1d and Atp6v1f and Atp6v1g2 and Atp6v1b1 and Atp6v1e1 and Atp6v1a and Atp6v1h and Atp6v1c1) or (Atp6v1d and Atp6v1h and Atp6v1f and Atp6v1e1 and Atp6v1g2 and Atp6v1a and Atp6v1c1 and Atp6v1b2) or (Atp6v1d and Atp6v1h and Atp6v1f and Atp6v1b1 and Atp6v1e2 and Atp6v1g3 and Atp6v1a and Atp6v1c1) or (Atp6v1d and Atp6v1f and Atp6v1g2 and Atp6v1a and Atp6v1e2 and Atp6v1h and Atp6v1c1 and Atp6v1b2) or (Atp6v1d and Atp6v1h and Atp6v1f and Atp6v1c2 and Atp6v1b1 and Atp6v1e2 and Atp6v1g3 and Atp6v1a) or (Atp6v1d and Atp6v1h and Atp6v1f and Atp6v1g3 and Atp6v1b1 and Atp6v1e2 and Atp6v1a and Atp6v1c1) or (Atp6v1d and Atp6v1f and Atp6v1a and Atp6v1e2 and Atp6v1h and Atp6v1g3 and Atp6v1c1 and Atp6v1b2) or (Atp6v1d and Atp6v1f and Atp6v1g2 and Atp6v1c1 and Atp6v1b1 and Atp6v1a and Atp6v1e2 and Atp6v1h) or (Atp6v1d and Atp6v1h and Atp6v1f and Atp6v1e1 and Atp6v1c2 and Atp6v1b1 and Atp6v1a and Atp6v1g3) or (Atp6v1d and Atp6v1h and Atp6v1f and Atp6v1e1 and Atp6v1b1 and Atp6v1a and Atp6v1g1 and Atp6v1c1) or (Atp6v1d and Atp6v1h and Atp6v1f and Atp6v1e1 and Atp6v1a and Atp6v1g3 and Atp6v1c1 and Atp6v1b2) or (Atp6v1d and Atp6v1f and Atp6v1h and Atp6v1e1 and Atp6v1c2 and Atp6v1b1 and Atp6v1a and Atp6v1g1) or (Atp6v1d and Atp6v1f and Atp6v1b1 and Atp6v1a and Atp6v1e2 and Atp6v1h and Atp6v1g3 and Atp6v1c1) or (Atp6v1d and Atp6v1f and Atp6v1c2 and Atp6v1b1 and Atp6v1a and Atp6v1e2 and Atp6v1h and Atp6v1g3) or (Atp6v1d and Atp6v1h and Atp6v1f and Atp6v1g3 and Atp6v1e1 and Atp6v1c1 and Atp6v1b1 and Atp6v1a) or (Atp6v1d and Atp6v1f and Atp6v1g2 and Atp6v1b1 and Atp6v1e1 and Atp6v1c1 and Atp6v1a and Atp6v1h) or (Atp6v1d and Atp6v1h and Atp6v1f and Atp6v1g2 and Atp6v1e1 and Atp6v1c2 and Atp6v1a and Atp6v1b2) or (Atp6v1d and Atp6v1f and Atp6v1b1 and Atp6v1g3 and Atp6v1h and Atp6v1e1 and Atp6v1c1 and Atp6v1a))

11. BiGGRxn76
   hyaluronan [cytosol] <=> hyaluronan [lysosome]
   Genes: Hyal2 or Hyal1 or Hyal3 or Hyal4 or Cemip2 or LOC100759710 or LOC100759996 or LOC100760289 or Cemip or LOC100764094 or LOC100767253 or LOC103158809

12. choline phosphate intracellular transport
   choline phosphate c5h13no4p [cytosol] <=> choline phosphate c5h13no4p [lysosome]

13. CoA transport in lysosome via diffusion
   coenzyme a [cytosol] <=> coenzyme a [lysosome]

14. Intracellular Transport of Cervonic Acid, C22:6 N-3
   cervonic acid, c22:6 n-3 [lysosome] <=> cervonic acid, c22:6 n-3 [cytosol]

15. chondroitin sulfate A transport, extracellular to lysosome
   chondroitin sulfate a (galnac4s-glca) proteoglycan [extracellular space] => chondroitin sulfate a (galnac4s-glca) proteoglycan [lysosome]

16. chondroitin sulfate B transport, extracellular to lysosome
   chondroitin sulfate b / dermatan sulfate (idoa2s-galnac4s) proteoglycan [extracellular space] => chondroitin sulfate b / dermatan sulfate (idoa2s-galnac4s) proteoglycan [lysosome]

17. chondroitin sulfate C transport, extracellular to lysosome
   chondroitin sulfate c (galnac6s-glca) proteoglycan [extracellular space] => chondroitin sulfate c (galnac6s-glca) proteoglycan [lysosome]

18. chondroitin sulfate D transport, extracellular to lysosome
   chondroitin sulfate d (glcnac6s-glca2s) proteoglycan [extracellular space] => chondroitin sulfate d (glcnac6s-glca2s) proteoglycan [lysosome]

19. chondroitin sulfate E transport, extracellular to lysosome
   chondroitin sulfate e (galnac4,6dis-glca) proteoglycan [extracellular space] => chondroitin sulfate e (galnac4,6dis-glca) proteoglycan [lysosome]

20. DDRxns183
   maltotriose c18h32o16 [lysosome] <=> maltotriose c18h32o16 [extracellular space]

21. dihydrofolate reversible lysosomal transport
   7,8-dihydrofolate [cytosol] <=> 7,8-dihydrofolate [lysosome]

22. digalside hs intracellular transport
   digalactosylceramide [cytosol] <=> digalactosylceramide [lysosome]

23. L-fucose efflux from lysosome
   l-fucose [lysosome] => l-fucose [cytosol]

24. galactose efflux from lysosome
   d-galactose [lysosome] => d-galactose [cytosol]

25. glucose efflux from lysosome
   d-glucose [lysosome] => d-glucose [cytosol]

26. Glutamate transport, lysosomal
   l-glutamate(1-) [lysosome] => l-glutamate(1-) [cytosol]

27. Ganglioside Gm1 Endocytosis
   ganglioside gm1 [extracellular space] => ganglioside gm1 [lysosome]

28. guanosine facilated transport from lysosome
   guanosine [lysosome] <=> guanosine [cytosol]
   Genes: Slc29a3

29. H2O transport, lysosomal
   h2o [cytosol] <=> h2o [lysosome]

30. heparan sulfate transport, extracellular to lysosome
   heparan sulfate proteoglycan [extracellular space] => heparan sulfate proteoglycan [lysosome]

31. iduronate transport into lysososme
   proton [cytosol] + l-iduronate [cytosol] <=> proton [lysosome] + l-iduronate [lysosome]
   Genes: Slc17a5

32. keratan sulfate II (core 2) transport, extracellular to lysosome
   keratan sulfate ii (core 2-linked) [extracellular space] => keratan sulfate ii (core 2-linked) [lysosome]

33. keratan sulfate II (core 4) transport, extracellular to lysosome
   keratan sulfate ii (core 4-linked) [extracellular space] => keratan sulfate ii (core 4-linked) [lysosome]

34. keratan sulfate I transport, extracellular to lysosome
   keratan sulfate i [extracellular space] => keratan sulfate i [lysosome]

35. lactose transport from cytosol to lysosome (via autophagocytosis)
   lactose [cytosol] => lactose [lysosome]

36. mannose efflux from lysosome
   d-mannose [lysosome] => d-mannose [cytosol]

37. n2m2nmasn transport, extracellular to lysosome
   n-acetyl-beta-d-glucosaminyl-1,2-alpha-d-mannosyl-1,3-(n-acetyl-beta-d-glucosaminyl-1,2-alpha-d-mannosyl-1,6)-(n-acetyl-beta-d-glucosaminyl-1,4)-beta-d-mannosyl-1,4-n-acetyl-beta-d-glucosaminyl-r [extracellular space] => n-acetyl-beta-d-glucosaminyl-1,2-alpha-d-mannosyl-1,3-(n-acetyl-beta-d-glucosaminyl-1,2-alpha-d-mannosyl-1,6)-(n-acetyl-beta-d-glucosaminyl-1,4)-beta-d-mannosyl-1,4-n-acetyl-beta-d-glucosaminyl-r [lysosome]

38. fatty acid intracellular transport
   rtotal c [cytosol] <=> rtotal c [lysosome]

39. s2l2n2m2masn transport, extracellular to lysosome
   de-fuc form of pa6 [extracellular space] => de-fuc form of pa6 [lysosome]

40. Sulfate transport (lysosome)
   sulfate [lysosome] <=> sulfate [cytosol]

41. sphingosine intracellular transport
   sphingosine cytosol [cytosol] <=> sphingosine cytosol [lysosome]

42. sphingomyelin intracellular transport
   sphingomyelin betaine [cytosol] <=> sphingomyelin betaine [lysosome]

43. SameRxns055
   alpha-Cehc [lysosome] <=> alpha-Cehc [extracellular space]

44. SameRxns057
   gama-carboxyethyl-hydroxychroman [lysosome] <=> gama-carboxyethyl-hydroxychroman [extracellular space]

45. SameRxns059
   alpha-cehc-glucuronide [lysosome] <=> alpha-cehc-glucuronide [extracellular space]

46. SameRxns061
   gama-cehc-glucuronide [lysosome] <=> gama-cehc-glucuronide [extracellular space]

47. SameRxns112
   amp c10h12n5o7p [lysosome] <=> amp c10h12n5o7p [cytosol]

48. SameRxns113
   deoxyguanosine [lysosome] <=> deoxyguanosine [cytosol]

49. SameRxns114
   DGMP [lysosome] <=> dgmp c10h12n5o7p [cytosol]

50. SameRxns115
   gmp c10h12n5o8p [lysosome] <=> gmp c10h12n5o8p [cytosol]

51. SameRxns116
   2-deoxyadenosine [lysosome] <=> deoxyadenosine [cytosol]

52. SameRxns119
   ump c9h11n2o9p [lysosome] <=> ump c9h11n2o9p [cytosol]

53. SameRxns120
   2'-deoxycytidine [lysosome] <=> deoxycytidine [cytosol]

54. SameRxns121
   dtmp c10h13n2o8p [lysosome] <=> dtmp c10h13n2o8p [cytosol]

55. 5,6,7,8-Tetrahydrofolate transport, diffusion, lysosomal
   5,6,7,8-tetrahydrofolate [cytosol] <=> 5,6,7,8-tetrahydrofolate [lysosome]

56. thymidine facilated transport from lysosome
   thymidine c10h14n2o5 [lysosome] <=> thymidine c10h14n2o5 [cytosol]
   Genes: Slc29a3

57. Intracellular Transport of Timnodonic Acid
   5,8,11,14,17-eicosapentenoic acid [lysosome] <=> 5,8,11,14,17-eicosapentenoic acid [cytosol]

58. Uridine facilated transport from lysosome
   uridine [lysosome] <=> uridine [cytosol]
   Genes: Slc29a3

59. Intracellular Transport of 1-Gamma-Linolenoyl-Cholesterol, Cholesterol-Ester (18:3, Delta 6, 9, 12)
   1-gamma-linolenoyl-cholesterol, cholesterol-ester (18:3, delta 6, 9, 12) [cytosol] <=> 1-gamma-linolenoyl-cholesterol, cholesterol-ester (18:3, delta 6, 9, 12) [lysosome]

60. Intracellular Transport of 1-Timnodnoyl-Cholesterol, Cholesterol-Ester (20:5, Delta 5, 8, 11, 14, 17)
   1-timnodnoyl-cholesterol, cholesterol-ester (20:5, delta 5,8,11,14,17) [cytosol] <=> 1-timnodnoyl-cholesterol, cholesterol-ester (20:5, delta 5,8,11,14,17) [lysosome]

61. Intracellular Transport of Cholesteryl Docosahexanoate, Cholesterol-Ester (22:6, Delta 4, 7, 10, 13, 16, 19)
   cholesteryl docosahexanoate, cholesterol-ester (22:6, delta 4,7,10,13,16,19) [cytosol] <=> cholesteryl docosahexanoate, cholesterol-ester (22:6, delta 4,7,10,13,16,19) [lysosome]

62. Facilitated diffusion
   phosphate [lysosome] => phosphate [cytosol]

63. Vesicular transport
   gamma-linolenic acid [lysosome] => gamma-linolenic acid [endoplasmic reticulum]

64. Xylose efflux from lysosome
   aldehydo-d-xylose [lysosome] => aldehydo-d-xylose [cytosol]

65. dCMP transport to lysosol
   dcmp c9h12n3o7p [cytosol] <=> DCMP [lysosome]

66. Transport of Dephospho Coenzyme A via Diffusion, Lysosomal
   dephospho coenzyme a [lysosome] <=> dephospho-coa [cytosol]

67. HMR_8491
   damp c10h12n5o6p [cytosol] <=> damp(2-) [lysosome]

68. Transport of Gd1B
   gd1b [cytosol] <=> gd1b [lysosome]

69. Adenosine 3', 5'-Bisphosphate Lysosome Transport
   adenosine 3',5'-bismonophosphate [lysosome] => adenosine 3',5'-bismonophosphate [cytosol]